AGORA2 Streptococcus agalactiae FSL C1 487: CoA synthesis
Organism: Streptococcus agalactiae FSL C1 487
10 reactions and 11 genes.

1. 2 dehydropantoate formaldehyde lyase 3 methyl 2 oxobutanoate forming (2DHPL)
   2-Dehydropantoate <-> 3-methyl-2-oxobutanoate + formaldehyde  (cytosol)
   Genes: SAG0007_RS122330

2. acyl-carrier protein synthase (ACPS1), EC 2.7.8.7
   apoprotein + Coenzyme A -> acyl carrier protein + proton + adenosine 3,5-bismonophosphate(4-)  (cytosol)
   Genes: SAG0007_RS118380 or (SAG0007_RS118305 or WP_000448256.1)

3. 2-dehydropantoate 2-reductase (DPR), EC 1.1.1.169
   2-Dehydropantoate + proton + Nicotinamide adenine dinucleotide phosphate - reduced -> Nicotinamide adenine dinucleotide phosphate + (R)-Pantoate  (cytosol)
   Genes: 1154771.3.719.peg

4. Pantothenate Kinase (PNTK), EC 2.7.1.33
   ATP + (R)-Pantothenate -> D-4-Phosphopantothenate + ADP + proton  (cytosol)
   Genes: 1154771.3.1482_7.peg

5. Phosphopantothenate-Cysteine Ligase (PPNCL3), EC 6.3.2.-, 6.3.2.5
   D-4-Phosphopantothenate + ATP + L-cysteine -> N-((R)-4-Phosphopantothenoyl)-L-cysteine + AMP + proton + Diphosphate  (cytosol)
   Genes: SAG0007_RS115805

6. Phosphopantothenoylcysteine Decarboxylase (PPCDC), EC 4.1.1.36
   N-((R)-4-Phosphopantothenoyl)-L-cysteine + proton -> Carbon dioxide + Pantetheine 4-phosphate  (cytosol)
   Genes: 1154771.3.1470.peg

7. Phosphopantetheine Adenylyltransferase (Ec 2.7.7.3) (PTPAT)
   ATP + proton + Pantetheine 4-phosphate -> Dephospho-CoA + Diphosphate  (cytosol)
   Genes: 1154771.3.1901_15.peg

8. Dephospho Coenzyme A Kinase (DPCOAK), EC 2.7.1.24
   ATP + Dephospho-CoA -> ADP + Coenzyme A + proton  (cytosol)
   Genes: 1154771.3.193_12.peg

9. ATP:Pantothenate 4-Phosphotransferase (r0578), EC 2.7.1.33
   ATP + pantetheine <-> ADP + proton + Pantetheine 4-phosphate  (cytosol)
   Genes: 1154771.3.1482_7.peg

10. (R)-4-Phosphopantothenate:L-Cysteine Ligase Ec:6.3.2.5 (r0671)
   D-4-Phosphopantothenate + CTP + L-cysteine -> N-((R)-4-Phosphopantothenoyl)-L-cysteine + CMP + proton + Diphosphate  (cytosol)
   Genes: 1154771.3.1471.peg